One subsystem of AGORA2 Salmonella enterica subsp enterica serovar Newport str Levine 15, a genome-scale metabolic model of Salmonella enterica subsp enterica serovar Newport str Levine 15, version 2.01: 3 reactions and 2 genes.

reaction | equation | compartment | EC | gene rule | PMID
Glycodeoxycholate hydrolysis by bile salt hydrolase (EC 3.5.1.24), periplasmatic | Glycodeoxycholic Acid + H2O → deoxycholic acid + Glycine + H+ | periplasm | - | - | -
rxn03289 | 3alpha,7alpha,12alpha,24-Tetrahydroxy-5beta-cholestanoyl-CoA + NAD+ ⇌ 3alpha,7alpha,12alpha-trihydroxy-24-oxo-5beta-cholestan-26-oyl-CoA(4-) + H+ + NADH | cytosol | - | SEENLE15_RS07685 or SEENLE15_RS24080 | -
Taurodeoxycholate hydrolysis by bile salt hydrolase (EC 3.5.1.24), periplasmatic | H2O + Taurodeoxycholic acid → deoxycholic acid + Taurine | periplasm | - | - | -

Genes: SEENLE15_RS07685, SEENLE15_RS24080

Subsystem: Bile acid metabolism